S-adenosyl-L-methionine salvage I in Faecalibacterium taiwanense
Subsystem of faecalibacterium_taiwanense (brovolia/bacmodel), a genome-scale metabolic model of Faecalibacterium taiwanense. It holds 4 reactions and 2 genes.

reaction | equation | compartment | EC | gene rule | PMID
5-Methyltetrahydropteroyltri-L-glutamate:L-homocysteine S-methyltransferase | Homocysteine + 5-Methyltetrahydropteroyltri-L-glutamate → L-Methionine + Tetrahydropteroyltri-L-glutamate | cytosol | 2.1.1.14 | - | -
ATP:L-methionine S-adenosyltransferase | H2O + ATP + L-Methionine → PPi + Phosphate + H+ + S-Adenosyl-L-methionine | cytosol | 2.5.1.6 | scaffold1_size448814_48 | -
5-methyltetrahydropteroyltri-L-glutamate:L-selenohomocysteine Se-methyltransferase | 5-Methyltetrahydropteroyltri-L-glutamate + Selenohomocysteine ⇌ Tetrahydropteroyltri-L-glutamate + Selenomethionine | cytosol | 2.1.1.13 | scaffold5_size311984_196 | -
ATP:L-selenomethione S-adenosyltransferase | H2O + ATP + Selenomethionine → PPi + Phosphate + H+ + Se-Adenosylselenomethionine | cytosol | 2.5.1.6 | scaffold1_size448814_48 | -

Genes: scaffold1_size448814_48, scaffold5_size311984_196